Menaquinone and Phylloquinone Biosynthesis in Vibrio vulnificus YJ016
Subsystem of Vibrio vulnificus YJ016 SEED model (ModelSEED/ProjectNotebooks), a genome-scale metabolic model of Vibrio vulnificus YJ016. It holds 8 reactions and 9 genes.

1. Chorismate hydroxymutase, EC 5.4.4.2
   Chorismate <-> Isochorismate  (cytosol)
   Genes: peg.1183 or peg.4627

2. 2-succinyl-5-enolpyruvyl-6-hydroxy-3-cyclohexene-1-carboxylate, EC 2.2.1.9
   2-Oxoglutarate + H+ + Isochorismate -> CO2 + 2-Succinyl-5-enolpyruvyl-6-hydroxy-3-cyclohexene-1-carboxylate  (cytosol)
   Genes: peg.1184

3. 2-succinyl-6-hydroxy-2,4-cyclohexadiene-1-carboxylate synthase, EC 4.2.99.20
   2-Succinyl-5-enolpyruvyl-6-hydroxy-3-cyclohexene-1-carboxylate -> Pyruvate + SHCHC  (cytosol)
   Genes: peg.1185

4. O-succinylbenzoate-CoA synthase, EC 4.2.1.-
   SHCHC -> H2O + Succinylbenzoate  (cytosol)
   Genes: peg.1187

5. O-Succinylbenzoate:CoA ligase (AMP-forming), EC 6.2.1.26
   ATP + CoA + H+ + Succinylbenzoate -> PPi + AMP + Succinylbenzoyl-CoA  (cytosol)
   Genes: peg.5557

6. rxn05024, EC 4.1.3.36
   H+ + Succinylbenzoyl-CoA -> H2O + 1,4-Dihydroxy-2-naphthoyl-CoA  (cytosol)
   Genes: peg.5091

7. rxn04673, EC 2.5.1.-
   1-4-Dihydroxy-2-naphthoate + Phytyl diphosphate -> CO2 + PPi + H+ + Demethylphylloquinone  (cytosol)
   Genes: peg.3083

8. rxn04674, EC 2.1.1.-
   S-Adenosyl-L-methionine + Demethylphylloquinone -> S-Adenosyl-homocysteine + H+ + Vitamin K1  (cytosol)
   Genes: peg.245

Genes: peg.1183, peg.4627, peg.245, peg.1187, peg.1184, peg.1185, peg.5091, peg.3083, peg.5557